# Cardiolipin Biosynthesis CL(14:0/15:1(11Z)/15:1(11Z)/16:1(11Z)) (SMP0007924, PW008782)

Organism: Saccharomyces cerevisiae
Category: Metabolic

## Summary
The biosynthesis of cardiolipin (CL) begins in the endoplasmic reticulum. Glycerone phosphate interacts with an NADPH resulting in the release of NADP and glycerol 3-phosphate. Glycerol 3-phosphate reacts with glycerol-3-phosphate O-acyltransferase resulting in the release of 1-acyl-sn-glycerol 3-phosphate (lysophosphatidic acid or LysoPA). The resulting compound reacts with an acyl-CoA via lysophosphatidate acyltransferase, resulting in the release of a phosphatidic acid (PA or 1,2-diacyl-sn-glycerol 3-phosphate). Phosphatidic acid is transported to the mitochondrial outer membrane. Once in, it gets transported into the mitochondrial inner membrane. The phosphatidic acid reacts with cytidine triphosphate through a phosphatidate cytidyltransferase resulting in the release of a CDP-diacylglycerol (CDP-DG). The resulting compound reacts with a glycerol 3-phosphate through a CDP-diacylglycerol-glycerol-3-phosphate 3-phosphatidyltransferase resulting in the release of cytidine monophosphate and phosphatidylglycerophosphate (PGP). PGP reacts with phosphatidylglycerophosphatase GEP4 resulting in the release of phosphatidylglycerol (PG). PG reacts with a CDP-DG through a cardiolipin synthase resulting in the release of CL and cytidine monophosphate. Cardiolipin remodelling begins with the removal of an acyl chain to form 1-monolysocardiolipin (1-MLCL) via the lipase Cld1p. This is followed by the enzyme Taz1p transferring an acyl chain from a phospholipid (e.g. phosphatidylcholine) to reform cardiolipin.

## Reactions
1. Hydrogen Ion + Glycerone phosphate + NADPH => NADP + Glycerol 3-phosphate
2. (2E)-Hexadecenoyl-CoA + Glycerol 3-phosphate => Coenzyme A + 1-palmitoylglycerol 3-phosphate; enzyme: Glycerol-3-phosphate O-acyltransferase (GPT2, SCT1)
3. Palmityl-CoA + 1-palmitoylglycerol 3-phosphate => Coenzyme A + PA(14:0/15:1(11Z)); enzyme: oleoyl-CoA: lysophosphatidate acyltransferase (LOA1, ALE1, TGL4, SLC1, TGL5)
4. Transport: PA(14:0/15:1(11Z)) [Mitochondrial Outer Membrane] => PA(14:0/15:1(11Z)) [Inner Membrane]; transporter: Ups1/Mdm35p heterodimer (UPS1, MDM35)
5. Transport: PA(14:0/15:1(11Z)) [Endoplasmic Reticulum] => PA(14:0/15:1(11Z)) [Mitochondrial Outer Membrane]; transporter: ERMES COMPLEX (MMM1, MDM12, MDM10, MDM34)
6. Cytidine triphosphate + PA(14:0/15:1(11Z)) + Hydrogen Ion => CDP-DG(14:0/15:1(11Z)) + Pyrophosphate; enzyme: Phosphatidate cytidylyltransferase (CDS1, TAM41); EC 2.7.7.41
7. CDP-DG(14:0/15:1(11Z)) + Glycerol 3-phosphate => Cytidine monophosphate + PGP(16:0/16:0) + Hydrogen Ion; enzyme: CDP-diacylglycerol--glycerol-3-phosphate 3-phosphatidyltransferase (PGS1); EC 2.7.8.5
8. Water + PGP(16:0/16:0) => PG(16:0/16:0) + Phosphate; enzyme: Phosphatidylglycerophosphatase GEP4, mitochondrial (GEP4); EC 3.1.3.27
9. CDP-DG(15:1(11Z)/16:1(11Z)) + PG(16:0/16:0) => Cytidine monophosphate + CL(14:0/15:1(11Z)/15:1(11Z)/16:1(11Z)) + Hydrogen Ion; enzyme: Cardiolipin synthase (CMP-forming) (CRD1); EC 2.7.8.41
10. CL(14:0/15:1(11Z)/15:1(11Z)/16:1(11Z)) => CL(14:0/15:1(11Z)/15:1(11Z)/16:1(11Z)) (the change is not specified)
11. CL(14:0/15:1(11Z)/15:1(11Z)/16:1(11Z)) => 1-MLCL(0:0/16:0/16:0/16:0); enzyme: lipase Cldp1 (CENPK1137D_3078)
12. 1-MLCL(0:0/16:0/16:0/16:0) => 2-MLCL(16:0/16:0/16:0/0:0)
13. 2-MLCL(16:0/16:0/16:0/0:0) => 2-MLCL(16:0/16:0/16:0/0:0) (the change is not specified)
14. 2-MLCL(16:0/16:0/16:0/0:0) => CL(14:0/15:1(11Z)/15:1(11Z)/16:1(11Z)); enzyme: transacylase Taz1p (CENPK1137D_1833)

## Proteins
Glycerol-3-phosphate O-acyltransferase 2 (GPT2, P36148); Glycerol-3-phosphate O-acyltransferase 1 (SCT1, P32784); acyl-CoA:lyso-phospholipid acyltransferase (ALE1, Q08548); Probable 1-acyl-sn-glycerol-3-phosphate acyltransferase (SLC1, P33333); Lipase 4 (TGL4, P36165); Lysophosphatidic acid:oleoyl-CoA acyltransferase 1 (LOA1, Q06508); Lipase 5 (TGL5, Q12043); CDP-diacylglycerol--glycerol-3-phosphate 3-phosphatidyltransferase (PGS1, P25578); Phosphatidate cytidylyltransferase, mitochondrial (TAM41, P53230); Phosphatidylglycerophosphatase GEP4, mitochondrial (GEP4, P38812); Protein UPS1, mitochondrial (UPS1, Q05776); Mitochondrial distribution and morphology protein 34 (MDM34, P53083); Phosphatidate cytidylyltransferase (CDS1, P38221); Mitochondrial distribution and morphology protein 35 (MDM35, O60200); Maintenance of mitochondrial morphology protein 1 (MMM1, P41800); Mitochondrial distribution and morphology protein 10 (MDM10, P18409); Mitochondrial distribution and morphology protein 12 (MDM12, Q92328); Cardiolipin synthase (CMP-forming) (CRD1, Q07560); lipase Cldp1 (CENPK1137D_3078, N1P9W4); transacylase Taz1p (CENPK1137D_1833, N1NWI7)

## Metabolites
(2E)-Hexadecenoyl-CoA; 1-MLCL(0:0/16:0/16:0/16:0); 1-palmitoylglycerol 3-phosphate; 2-MLCL(16:0/16:0/16:0/0:0); CDP-DG(14:0/15:1(11Z)); CDP-DG(15:1(11Z)/16:1(11Z)); CL(14:0/15:1(11Z)/15:1(11Z)/16:1(11Z)); Coenzyme A; Cytidine monophosphate; Cytidine triphosphate; Glycerol 3-phosphate; Glycerone phosphate; Hydrogen Ion; NADP; NADPH; PA(14:0/15:1(11Z)); PG(16:0/16:0); PGP(16:0/16:0); Palmityl-CoA; Phosphate; Pyrophosphate; Water